# De Novo Triacylglycerol Biosynthesis TG(22:0/14:1(9Z)/18:3(6Z,9Z,12Z)) (SMP0019643, PW020518)

Organism: Homo sapiens
Category: Metabolic

## Summary
A triglyceride (TG, triacylglycerol, TAG, or triacylglyceride) is an ester derived from glycerol and three fatty acids. Triglycerides are the main constituents of body fat in humans and other animals, as well as vegetable fat. They are also present in the blood to enable the bidirectional transference of adipose fat and blood glucose from the liver, and are a major component of human skin oils. (Wikipedia) De novo biosynthesis of triglycerides is also known as the phosphatidic acid pathway, and it is mainly associated with the liver and adipose tissue. All membrane-localized enzymes are coloured dark green in the image. First, dihydroxyacetone phosphate (or glycerone phosphate) from glycolysis is used by the cytosolic enzyme glycerol-3-phosphate dehydrogenase [NAD(+)] to synthesize sn-glycerol 3-phosphate. Second, the mitochondrial outer membrane enzyme glycerol-3-phosphate acyltransferase esterifies an acyl-group to the sn-1 position of sn-glycerol 3-phosphate to form 1-acyl-sn-glycerol 3-phosphate (lysophosphatidic acid or LPA). The next three steps are localized to the endoplasmic reticulum membrane. The enzyme 1-acyl-sn-glycerol-3-phosphate acyltransferase converts LPA into phosphatidic acid (1,2-diacyl-sn-glycerol 3-phosphate) by esterifying an acyl-group to the sn-2 position of the glycerol backbone. Next, magnesium-dependent phosphatidate phosphatase catalyzes the conversion of phosphatidic acid into diacylglycerol. Last, the enzyme diacylglycerol O-acyltransferase synthesizes triacylglycerol from diacylglycerol and a fatty acyl-CoA.

## Steps
1. NADH + Dihydroxyacetone phosphate + Hydrogen Ion => NAD + Glycerol 3-phosphate; enzyme: Glycerol-3-phosphate dehydrogenase [NAD(+)], cytoplasmic (GPD1)
2. Docosanoyl-CoA + Glycerol 3-phosphate => Coenzyme A + LPA(22:0/0:0); enzyme: Glycerol-3-phosphate acyltransferase 1, mitochondrial (GPAM)
3. Myristoleoyl-CoA + LPA(22:0/0:0) => Coenzyme A + PA(22:0/14:1(9Z)); enzyme: 1-acyl-sn-glycerol-3-phosphate acyltransferase alpha (AGPAT1)
4. PA(22:0/14:1(9Z)) + Water => DG(22:0/14:1(9Z)/0:0) + Phosphate; enzyme: Phosphatidate phosphatase LPIN1 (LPIN1)
5. DG(22:0/14:1(9Z)/0:0) + gamma-Linolenoyl-CoA => Coenzyme A + TG(22:0/14:1(9Z)/18:3(6Z,9Z,12Z)); enzyme: Diacylglycerol O-acyltransferase 1 (DGAT1)

## Linked pathways
Glycolysis via Dihydroxyacetone phosphate

## Proteins
Glycerol-3-phosphate acyltransferase 1, mitochondrial (GPAM, Q9HCL2); Glycerol-3-phosphate dehydrogenase [NAD(+)], cytoplasmic (GPD1, P21695); 1-acyl-sn-glycerol-3-phosphate acyltransferase alpha (AGPAT1, Q99943); Diacylglycerol O-acyltransferase 1 (DGAT1, O75907); Phosphatidate phosphatase LPIN1 (LPIN1, Q14693)

## Metabolites
Coenzyme A; DG(22:0/14:1(9Z)/0:0); Dihydroxyacetone phosphate; Docosanoyl-CoA; Glycerol 3-phosphate; Hydrogen Ion; LPA(22:0/0:0); Myristoleoyl-CoA; NAD; NADH; PA(22:0/14:1(9Z)); Phosphate; TG(22:0/14:1(9Z)/18:3(6Z,9Z,12Z)); Water; gamma-Linolenoyl-CoA

## References
PMID 18238778, PMID 21873652, PMID 16214399, PMID 8944226, PMID 24549054, PMID 7772607, PMID 14702039, PMID 17974005